Mycolic acid biosynthesis - Sphingopyxis sp. PAMC25046
KEGG pathway sphx00074
Organism: Sphingopyxis sp. PAMC25046 (Prokaryotes > Bacteria > Alphaproteobacteria > Sphingopyxis)
Derived from the reference map by orthology, which does not show that the pathway is active here.
Only part of this genome's gene assignments is listed here.
Class: Metabolism > Lipid metabolism

Reactions
* Malonyl-CoA + Acyl-carrier protein => Malonyl-[acyl-carrier protein]. Malonyl-CoA + Acyl-carrier protein <=> CoA + Malonyl-[acyl-carrier protein] (R01626, EC 2.3.1.39). Catalysed by [acyl-carrier-protein] S-malonyltransferase: fabD (E5675_06495), E5675_20315.
* Apo-[acyl-carrier protein] => Acyl-carrier protein. CoA + Apo-[acyl-carrier protein] <=> Adenosine 3',5'-bisphosphate + Acyl-carrier protein (R01625, EC 2.7.8.7). Catalysed by holo-[acyl-carrier protein] synthase: E5675_08015.
